Cyanate Degradation (SMP0355027)

Organism: Pseudomonas monteilii NBRC 103158 = DSM 14164
Category: Metabolite Pathway / Metabolic
Propagated by homology from SMP0002111

Description
The cyanate degradation pathway begins with the transportation of cyanate into the cytosol through a cynX transporter. Once inside the cytosol cyanate reacts with hydrogen carbonate and a hydrogen ion through a cyanase resulting in the release of carbon dioxide and carbamate. Carbamate reacts spontaneously with hydrogen resulting in the release of ammonium and carbon dioxide. Carbon dioxide reacts with water through carbonic anhydrase resulting in the release of hydrogen ion and hydrogen carbonate.